# Fatty acid metabolism - Gemmatimonas aurantiaca
KEGG pathway gau01212
Organism: Gemmatimonas aurantiaca (Prokaryotes > Bacteria > Gemmatimonadota > Gemmatimonas)
Genes are placed on KEGG's reference pathway by orthology. The organism may not use every step.
Class: Pathway map

## Fatty acid biosynthesis, elongation (module M00083, complete in this genome)
1. Acetyl-[acyl-carrier protein] + Malonyl-[acyl-carrier protein] => Acetoacetyl-[acp]. Acetyl-[acyl-carrier protein] + Malonyl-[acyl-carrier protein] <=> Acetoacetyl-[acp] + CO2 + Acyl-carrier protein (R04355, EC 2.3.1.179). Catalysed by 3-oxoacyl-[acyl-carrier-protein] synthase II: fabF (GAU_1635), fabF (GAU_2591), fabF (GAU_3532).
2. Acetoacetyl-[acp] => (3R)-3-Hydroxybutanoyl-[acyl-carrier protein]. (3R)-3-Hydroxybutanoyl-[acyl-carrier protein] + NADP+ <=> Acetoacetyl-[acp] + NADPH + H+ (R04533, EC 1.1.1.100). Catalysed by 3-oxoacyl-[acyl-carrier protein] reductase: GAU_0289, GAU_0347, fabG (GAU_1637), GAU_1912, GAU_2097, GAU_3708, GAU_3739.
3. (3R)-3-Hydroxybutanoyl-[acyl-carrier protein] => But-2-enoyl-[acyl-carrier protein]. (3R)-3-Hydroxybutanoyl-[acyl-carrier protein] <=> But-2-enoyl-[acyl-carrier protein] + H2O (R04428, EC 4.2.1.59). Catalysed by 3-hydroxyacyl-[acyl-carrier-protein] dehydratase: fabZ (GAU_3260); UDP-3-O-[3-hydroxymyristoyl] N-acetylglucosamine deacetylase / 3-hydroxyacyl-[acyl-carrier-protein] dehydratase: lpxC_fabZ (GAU_1588).
4. But-2-enoyl-[acyl-carrier protein] => Butyryl-[acp]. Butyryl-[acp] + NAD+ <=> But-2-enoyl-[acyl-carrier protein] + NADH + H+ (R04429, EC 1.3.1.9). Catalysed by enoyl-[acyl-carrier protein] reductase I: fabI (GAU_3591). Alternatively: Butyryl-[acp] + NADP+ <=> But-2-enoyl-[acyl-carrier protein] + NADPH + H+ (R04430, EC 1.3.1.10). Catalysed by enoyl-[acyl-carrier protein] reductase I: fabI.
5. Butyryl-[acp] + Malonyl-[acyl-carrier protein] => 3-Oxohexanoyl-[acp]. Butyryl-[acp] + Malonyl-[acyl-carrier protein] <=> 3-Oxohexanoyl-[acp] + CO2 + Acyl-carrier protein (R04952, EC 2.3.1.179). Catalysed by 3-oxoacyl-[acyl-carrier-protein] synthase II: fabF.
6. 3-Oxohexanoyl-[acp] => (3R)-3-Hydroxyhexanoyl-[acyl-carrier protein]. (3R)-3-Hydroxyhexanoyl-[acyl-carrier protein] + NADP+ <=> 3-Oxohexanoyl-[acp] + NADPH + H+ (R04953, EC 1.1.1.100). Catalysed by 3-oxoacyl-[acyl-carrier protein] reductase: GAU_0289, GAU_0347, fabG, GAU_1912, GAU_2097, GAU_3708, GAU_3739.
7. (3R)-3-Hydroxyhexanoyl-[acyl-carrier protein] => trans-Hex-2-enoyl-[acp]. (3R)-3-Hydroxyhexanoyl-[acyl-carrier protein] <=> trans-Hex-2-enoyl-[acp] + H2O (R04954, EC 4.2.1.59). Catalysed by 3-hydroxyacyl-[acyl-carrier-protein] dehydratase: fabZ; UDP-3-O-[3-hydroxymyristoyl] N-acetylglucosamine deacetylase / 3-hydroxyacyl-[acyl-carrier-protein] dehydratase: lpxC_fabZ.
8. trans-Hex-2-enoyl-[acp] => Hexanoyl-[acp]. Hexanoyl-[acp] + NAD+ <=> trans-Hex-2-enoyl-[acp] + NADH + H+ (R04955, EC 1.3.1.9). Catalysed by enoyl-[acyl-carrier protein] reductase I: fabI. Alternatively: Hexanoyl-[acp] + NADP+ <=> trans-Hex-2-enoyl-[acp] + NADPH + H+ (R04956, EC 1.3.1.10). Catalysed by enoyl-[acyl-carrier protein] reductase I: fabI.
9. Hexanoyl-[acp] + Malonyl-[acyl-carrier protein] => 3-Oxooctanoyl-[acp]. Hexanoyl-[acp] + Malonyl-[acyl-carrier protein] <=> 3-Oxooctanoyl-[acp] + CO2 + Acyl-carrier protein (R04957, EC 2.3.1.179). Catalysed by 3-oxoacyl-[acyl-carrier-protein] synthase II: fabF.
10. 3-Oxooctanoyl-[acp] => (3R)-3-Hydroxyoctanoyl-[acyl-carrier protein]. (3R)-3-Hydroxyoctanoyl-[acyl-carrier protein] + NADP+ <=> 3-Oxooctanoyl-[acp] + NADPH + H+ (R04536, EC 1.1.1.100). Catalysed by 3-oxoacyl-[acyl-carrier protein] reductase: GAU_0289, GAU_0347, fabG, GAU_1912, GAU_2097, GAU_3708, GAU_3739.
11. (3R)-3-Hydroxyoctanoyl-[acyl-carrier protein] => trans-Oct-2-enoyl-[acp]. (3R)-3-Hydroxyoctanoyl-[acyl-carrier protein] <=> trans-Oct-2-enoyl-[acp] + H2O (R04537, EC 4.2.1.59). Catalysed by 3-hydroxyacyl-[acyl-carrier-protein] dehydratase: fabZ; UDP-3-O-[3-hydroxymyristoyl] N-acetylglucosamine deacetylase / 3-hydroxyacyl-[acyl-carrier-protein] dehydratase: lpxC_fabZ.
12. trans-Oct-2-enoyl-[acp] => Octanoyl-[acp]. Octanoyl-[acp] + NAD+ <=> trans-Oct-2-enoyl-[acp] + NADH + H+ (R04958, EC 1.3.1.9). Catalysed by enoyl-[acyl-carrier protein] reductase I: fabI. Alternatively: Octanoyl-[acp] + NADP+ <=> trans-Oct-2-enoyl-[acp] + NADPH + H+ (R04959, EC 1.3.1.10). Catalysed by enoyl-[acyl-carrier protein] reductase I: fabI.
13. Octanoyl-[acp] + Malonyl-[acyl-carrier protein] => 3-Oxodecanoyl-[acp]. Octanoyl-[acp] + Malonyl-[acyl-carrier protein] <=> 3-Oxodecanoyl-[acp] + CO2 + Acyl-carrier protein (R04960, EC 2.3.1.179). Catalysed by 3-oxoacyl-[acyl-carrier-protein] synthase II: fabF.
14. 3-Oxodecanoyl-[acp] => (3R)-3-Hydroxydecanoyl-[acyl-carrier protein]. (3R)-3-Hydroxydecanoyl-[acyl-carrier protein] + NADP+ <=> 3-Oxodecanoyl-[acp] + NADPH (R04534, EC 1.1.1.100). Catalysed by 3-oxoacyl-[acyl-carrier protein] reductase: GAU_0289, GAU_0347, fabG, GAU_1912, GAU_2097, GAU_3708, GAU_3739.
15. (3R)-3-Hydroxydecanoyl-[acyl-carrier protein] => trans-Dec-2-enoyl-[acp]. (3R)-3-Hydroxydecanoyl-[acyl-carrier protein] <=> trans-Dec-2-enoyl-[acp] + H2O (R04535, EC 4.2.1.59). Catalysed by 3-hydroxyacyl-[acyl-carrier-protein] dehydratase: fabZ; UDP-3-O-[3-hydroxymyristoyl] N-acetylglucosamine deacetylase / 3-hydroxyacyl-[acyl-carrier-protein] dehydratase: lpxC_fabZ.
16. trans-Dec-2-enoyl-[acp] => Decanoyl-[acp]. Decanoyl-[acp] + NAD+ <=> trans-Dec-2-enoyl-[acp] + NADH + H+ (R04961, EC 1.3.1.9). Catalysed by enoyl-[acyl-carrier protein] reductase I: fabI. Alternatively: Decanoyl-[acp] + NADP+ <=> trans-Dec-2-enoyl-[acp] + NADPH + H+ (R04962, EC 1.3.1.10). Catalysed by enoyl-[acyl-carrier protein] reductase I: fabI.
17. Decanoyl-[acp] + Malonyl-[acyl-carrier protein] => 3-Oxododecanoyl-[acp]. Decanoyl-[acp] + Malonyl-[acyl-carrier protein] <=> 3-Oxododecanoyl-[acp] + CO2 + Acyl-carrier protein (R04963, EC 2.3.1.179). Catalysed by 3-oxoacyl-[acyl-carrier-protein] synthase II: fabF.
18. 3-Oxododecanoyl-[acp] => (3R)-3-Hydroxydodecanoyl-[acyl-carrier protein]. (3R)-3-Hydroxydodecanoyl-[acyl-carrier protein] + NADP+ <=> 3-Oxododecanoyl-[acp] + NADPH + H+ (R04964, EC 1.1.1.100). Catalysed by 3-oxoacyl-[acyl-carrier protein] reductase: GAU_0289, GAU_0347, fabG, GAU_1912, GAU_2097, GAU_3708, GAU_3739.
19. (3R)-3-Hydroxydodecanoyl-[acyl-carrier protein] => trans-Dodec-2-enoyl-[acp]. (3R)-3-Hydroxydodecanoyl-[acyl-carrier protein] <=> trans-Dodec-2-enoyl-[acp] + H2O (R04965, EC 4.2.1.59). Catalysed by 3-hydroxyacyl-[acyl-carrier-protein] dehydratase: fabZ; UDP-3-O-[3-hydroxymyristoyl] N-acetylglucosamine deacetylase / 3-hydroxyacyl-[acyl-carrier-protein] dehydratase: lpxC_fabZ.
20. trans-Dodec-2-enoyl-[acp] => Dodecanoyl-[acyl-carrier protein]. Dodecanoyl-[acyl-carrier protein] + NAD+ <=> trans-Dodec-2-enoyl-[acp] + NADH + H+ (R04724, EC 1.3.1.9). Catalysed by enoyl-[acyl-carrier protein] reductase I: fabI. Alternatively: Dodecanoyl-[acyl-carrier protein] + NADP+ <=> trans-Dodec-2-enoyl-[acp] + NADPH + H+ (R04725, EC 1.3.1.10). Catalysed by enoyl-[acyl-carrier protein] reductase I: fabI.
21. Dodecanoyl-[acyl-carrier protein] + Malonyl-[acyl-carrier protein] => 3-Oxotetradecanoyl-[acp]. Dodecanoyl-[acyl-carrier protein] + Malonyl-[acyl-carrier protein] <=> 3-Oxotetradecanoyl-[acp] + CO2 + Acyl-carrier protein (R04726, EC 2.3.1.179). Catalysed by 3-oxoacyl-[acyl-carrier-protein] synthase II: fabF.
22. 3-Oxotetradecanoyl-[acp] => (3R)-3-Hydroxytetradecanoyl-[acyl-carrier protein]. (3R)-3-Hydroxytetradecanoyl-[acyl-carrier protein] + NADP+ <=> 3-Oxotetradecanoyl-[acp] + NADPH + H+ (R04566, EC 1.1.1.100). Catalysed by 3-oxoacyl-[acyl-carrier protein] reductase: GAU_0289, GAU_0347, fabG, GAU_1912, GAU_2097, GAU_3708, GAU_3739.
23. (3R)-3-Hydroxytetradecanoyl-[acyl-carrier protein] => trans-Tetradec-2-enoyl-[acp]. (3R)-3-Hydroxytetradecanoyl-[acyl-carrier protein] <=> trans-Tetradec-2-enoyl-[acp] + H2O (R04568, EC 4.2.1.59). Catalysed by 3-hydroxyacyl-[acyl-carrier-protein] dehydratase: fabZ; UDP-3-O-[3-hydroxymyristoyl] N-acetylglucosamine deacetylase / 3-hydroxyacyl-[acyl-carrier-protein] dehydratase: lpxC_fabZ.
24. trans-Tetradec-2-enoyl-[acp] => Tetradecanoyl-[acp]. Tetradecanoyl-[acp] + NAD+ <=> trans-Tetradec-2-enoyl-[acp] + NADH + H+ (R04966, EC 1.3.1.9). Catalysed by enoyl-[acyl-carrier protein] reductase I: fabI. Alternatively: Tetradecanoyl-[acp] + NADP+ <=> trans-Tetradec-2-enoyl-[acp] + NADPH + H+ (R04967, EC 1.3.1.10). Catalysed by enoyl-[acyl-carrier protein] reductase I: fabI.
25. Tetradecanoyl-[acp] + Malonyl-[acyl-carrier protein] => 3-Oxohexadecanoyl-[acp]. Tetradecanoyl-[acp] + Malonyl-[acyl-carrier protein] <=> 3-Oxohexadecanoyl-[acp] + CO2 + Acyl-carrier protein (R04968, EC 2.3.1.179). Catalysed by 3-oxoacyl-[acyl-carrier-protein] synthase II: fabF.
26. 3-Oxohexadecanoyl-[acp] => (3R)-3-Hydroxypalmitoyl-[acyl-carrier protein]. (3R)-3-Hydroxypalmitoyl-[acyl-carrier protein] + NADP+ <=> 3-Oxohexadecanoyl-[acp] + NADPH + H+ (R04543, EC 1.1.1.100). Catalysed by 3-oxoacyl-[acyl-carrier protein] reductase: GAU_0289, GAU_0347, fabG, GAU_1912, GAU_2097, GAU_3708, GAU_3739.
27. (3R)-3-Hydroxypalmitoyl-[acyl-carrier protein] => trans-Hexadec-2-enoyl-[acp]. (3R)-3-Hydroxypalmitoyl-[acyl-carrier protein] <=> trans-Hexadec-2-enoyl-[acp] + H2O (R04544, EC 4.2.1.59). Catalysed by 3-hydroxyacyl-[acyl-carrier-protein] dehydratase: fabZ; UDP-3-O-[3-hydroxymyristoyl] N-acetylglucosamine deacetylase / 3-hydroxyacyl-[acyl-carrier-protein] dehydratase: lpxC_fabZ.
28. trans-Hexadec-2-enoyl-[acp] => Hexadecanoyl-[acp]. Hexadecanoyl-[acp] + NAD+ <=> trans-Hexadec-2-enoyl-[acp] + NADH + H+ (R04969, EC 1.3.1.9). Catalysed by enoyl-[acyl-carrier protein] reductase I: fabI. Alternatively: Hexadecanoyl-[acp] + NADP+ <=> trans-Hexadec-2-enoyl-[acp] + NADPH + H+ (R04970, EC 1.3.1.10). Catalysed by enoyl-[acyl-carrier protein] reductase I: fabI.

## beta-Oxidation (module M00087, complete in this genome)
1. Palmitoyl-CoA => trans-Hexadec-2-enoyl-CoA. Palmitoyl-CoA + FAD <=> trans-Hexadec-2-enoyl-CoA + FADH2 (R01279, EC 1.3.8.7, 1.3.8.9). Catalysed by acyl-CoA dehydrogenase: GAU_3272; very long chain acyl-CoA dehydrogenase: GAU_0440.
2. trans-Hexadec-2-enoyl-CoA <=> (S)-3-Hydroxyhexadecanoyl-CoA. (S)-3-Hydroxyhexadecanoyl-CoA <=> trans-Hexadec-2-enoyl-CoA + H2O (R04738, EC 4.2.1.17). Catalysed by 3-hydroxyacyl-CoA dehydrogenase / enoyl-CoA hydratase / 3-hydroxybutyryl-CoA epimerase: fadJ (GAU_2856).
3. (S)-3-Hydroxyhexadecanoyl-CoA <=> 3-Oxopalmitoyl-CoA. (S)-3-Hydroxyhexadecanoyl-CoA + NAD+ <=> 3-Oxopalmitoyl-CoA + NADH + H+ (R04737, EC 1.1.1.35). Catalysed by 3-hydroxyacyl-CoA dehydrogenase / enoyl-CoA hydratase / 3-hydroxybutyryl-CoA epimerase: fadJ; 3-hydroxyacyl-CoA dehydrogenase: GAU_2755.
4. 3-Oxopalmitoyl-CoA <=> Tetradecanoyl-CoA + Acetyl-CoA. Tetradecanoyl-CoA + Acetyl-CoA <=> CoA + 3-Oxopalmitoyl-CoA (R03991, EC 2.3.1.16). Catalysed by acetyl-CoA acyltransferase: GAU_2756, fadI (GAU_2857).
5. Tetradecanoyl-CoA => trans-Tetradec-2-enoyl-CoA. Tetradecanoyl-CoA + FAD <=> trans-Tetradec-2-enoyl-CoA + FADH2 (R03990, EC 1.3.8.7, 1.3.8.9). Catalysed by acyl-CoA dehydrogenase: GAU_3272; very long chain acyl-CoA dehydrogenase: GAU_0440.
6. trans-Tetradec-2-enoyl-CoA <=> (S)-3-Hydroxytetradecanoyl-CoA. (S)-3-Hydroxytetradecanoyl-CoA <=> trans-Tetradec-2-enoyl-CoA + H2O (R04740, EC 4.2.1.17). Catalysed by 3-hydroxyacyl-CoA dehydrogenase / enoyl-CoA hydratase / 3-hydroxybutyryl-CoA epimerase: fadJ.
7. (S)-3-Hydroxytetradecanoyl-CoA <=> 3-Oxotetradecanoyl-CoA. (S)-3-Hydroxytetradecanoyl-CoA + NAD+ <=> 3-Oxotetradecanoyl-CoA + NADH (R04739, EC 1.1.1.35). Catalysed by 3-hydroxyacyl-CoA dehydrogenase / enoyl-CoA hydratase / 3-hydroxybutyryl-CoA epimerase: fadJ; 3-hydroxyacyl-CoA dehydrogenase: GAU_2755.
8. 3-Oxotetradecanoyl-CoA <=> Lauroyl-CoA + Acetyl-CoA. Lauroyl-CoA + Acetyl-CoA <=> CoA + 3-Oxotetradecanoyl-CoA (R03858, EC 2.3.1.16). Catalysed by acetyl-CoA acyltransferase: GAU_2756, fadI.
9. Lauroyl-CoA => 2-trans-Dodecenoyl-CoA. Lauroyl-CoA + FAD <=> 2-trans-Dodecenoyl-CoA + FADH2 (R03857, EC 1.3.8.7). Catalysed by acyl-CoA dehydrogenase: GAU_3272.
10. 2-trans-Dodecenoyl-CoA <=> (S)-3-Hydroxydodecanoyl-CoA. (S)-3-Hydroxydodecanoyl-CoA <=> 2-trans-Dodecenoyl-CoA + H2O (R04170, EC 4.2.1.17). Catalysed by 3-hydroxyacyl-CoA dehydrogenase / enoyl-CoA hydratase / 3-hydroxybutyryl-CoA epimerase: fadJ.
11. (S)-3-Hydroxydodecanoyl-CoA <=> 3-Oxododecanoyl-CoA. (S)-3-Hydroxydodecanoyl-CoA + NAD+ <=> 3-Oxododecanoyl-CoA + NADH + H+ (R04741, EC 1.1.1.35). Catalysed by 3-hydroxyacyl-CoA dehydrogenase / enoyl-CoA hydratase / 3-hydroxybutyryl-CoA epimerase: fadJ; 3-hydroxyacyl-CoA dehydrogenase: GAU_2755.
12. 3-Oxododecanoyl-CoA <=> Decanoyl-CoA + Acetyl-CoA. Decanoyl-CoA + Acetyl-CoA <=> CoA + 3-Oxododecanoyl-CoA (R04742, EC 2.3.1.16). Catalysed by acetyl-CoA acyltransferase: GAU_2756, fadI.
13. Decanoyl-CoA => trans-Dec-2-enoyl-CoA. Decanoyl-CoA + FAD <=> trans-Dec-2-enoyl-CoA + FADH2 (R04754, EC 1.3.8.7). Catalysed by acyl-CoA dehydrogenase: GAU_3272.
14. trans-Dec-2-enoyl-CoA <=> (S)-Hydroxydecanoyl-CoA. (S)-Hydroxydecanoyl-CoA <=> trans-Dec-2-enoyl-CoA + H2O (R04744, EC 4.2.1.17). Catalysed by 3-hydroxyacyl-CoA dehydrogenase / enoyl-CoA hydratase / 3-hydroxybutyryl-CoA epimerase: fadJ.
15. (S)-Hydroxydecanoyl-CoA <=> 3-Oxodecanoyl-CoA. (S)-Hydroxydecanoyl-CoA + NAD+ <=> 3-Oxodecanoyl-CoA + NADH + H+ (R04743, EC 1.1.1.35). Catalysed by 3-hydroxyacyl-CoA dehydrogenase: GAU_2755.
16. 3-Oxodecanoyl-CoA <=> Octanoyl-CoA + Acetyl-CoA. Octanoyl-CoA + Acetyl-CoA <=> CoA + 3-Oxodecanoyl-CoA (R03778, EC 2.3.1.16). Catalysed by acetyl-CoA acyltransferase: GAU_2756, fadI.
17. Octanoyl-CoA => trans-Oct-2-enoyl-CoA. Octanoyl-CoA + FAD <=> trans-Oct-2-enoyl-CoA + FADH2 (R03777, EC 1.3.8.7). Catalysed by acyl-CoA dehydrogenase: GAU_3272.
18. trans-Oct-2-enoyl-CoA <=> (S)-3-Hydroxyoctanoyl-CoA. (S)-3-Hydroxyoctanoyl-CoA <=> trans-Oct-2-enoyl-CoA + H2O (R04746, EC 4.2.1.17). Catalysed by 3-hydroxyacyl-CoA dehydrogenase / enoyl-CoA hydratase / 3-hydroxybutyryl-CoA epimerase: fadJ.
19. (S)-3-Hydroxyoctanoyl-CoA <=> 3-Oxooctanoyl-CoA. (S)-3-Hydroxyoctanoyl-CoA + NAD+ <=> 3-Oxooctanoyl-CoA + NADH + H+ (R04745, EC 1.1.1.35). Catalysed by 3-hydroxyacyl-CoA dehydrogenase / enoyl-CoA hydratase / 3-hydroxybutyryl-CoA epimerase: fadJ; 3-hydroxyacyl-CoA dehydrogenase: GAU_2755.
20. 3-Oxooctanoyl-CoA <=> Hexanoyl-CoA + Acetyl-CoA. Hexanoyl-CoA + Acetyl-CoA <=> CoA + 3-Oxooctanoyl-CoA (R04747, EC 2.3.1.16). Catalysed by acetyl-CoA acyltransferase: GAU_2756, fadI.
21. Hexanoyl-CoA => trans-Hex-2-enoyl-CoA. Hexanoyl-CoA + FAD <=> trans-Hex-2-enoyl-CoA + FADH2 (R04751, EC 1.3.8.7). Catalysed by acyl-CoA dehydrogenase: GAU_3272.
22. trans-Hex-2-enoyl-CoA <=> (S)-Hydroxyhexanoyl-CoA. (S)-Hydroxyhexanoyl-CoA <=> trans-Hex-2-enoyl-CoA + H2O (R04749, EC 4.2.1.17). Catalysed by 3-hydroxyacyl-CoA dehydrogenase / enoyl-CoA hydratase / 3-hydroxybutyryl-CoA epimerase: fadJ.
23. (S)-Hydroxyhexanoyl-CoA <=> 3-Oxohexanoyl-CoA. (S)-Hydroxyhexanoyl-CoA + NAD+ <=> 3-Oxohexanoyl-CoA + NADH + H+ (R04748, EC 1.1.1.35). Catalysed by 3-hydroxyacyl-CoA dehydrogenase / enoyl-CoA hydratase / 3-hydroxybutyryl-CoA epimerase: fadJ; 3-hydroxyacyl-CoA dehydrogenase: GAU_2755.
24. 3-Oxohexanoyl-CoA <=> Butanoyl-CoA + Acetyl-CoA. Acetyl-CoA + Butanoyl-CoA <=> CoA + 3-Oxohexanoyl-CoA (R01177, EC 2.3.1.16, 2.3.1.9). Catalysed by acetyl-CoA C-acetyltransferase: GAU_1289, GAU_3244; acetyl-CoA acyltransferase: GAU_2756, fadI.
25. Butanoyl-CoA <=> Crotonoyl-CoA. Butanoyl-CoA + FAD <=> FADH2 + Crotonoyl-CoA (R01175, EC 1.3.8.7). Catalysed by acyl-CoA dehydrogenase: GAU_3272.
26. Crotonoyl-CoA <=> (S)-3-Hydroxybutanoyl-CoA. (S)-3-Hydroxybutanoyl-CoA <=> Crotonoyl-CoA + H2O (R03026, EC 4.2.1.17). Catalysed by 3-hydroxyacyl-CoA dehydrogenase / enoyl-CoA hydratase / 3-hydroxybutyryl-CoA epimerase: fadJ.
27. (S)-3-Hydroxybutanoyl-CoA <=> Acetoacetyl-CoA. (S)-3-Hydroxybutanoyl-CoA + NAD+ <=> Acetoacetyl-CoA + NADH + H+ (R01975, EC 1.1.1.35). Catalysed by 3-hydroxyacyl-CoA dehydrogenase / enoyl-CoA hydratase / 3-hydroxybutyryl-CoA epimerase: fadJ; 3-hydroxyacyl-CoA dehydrogenase: GAU_2755.
28. Acetoacetyl-CoA <=> Acetyl-CoA. 2 Acetyl-CoA <=> CoA + Acetoacetyl-CoA (R00238, EC 2.3.1.16, 2.3.1.9). Catalysed by acetyl-CoA C-acetyltransferase: GAU_1289, GAU_3244; acetyl-CoA acyltransferase: GAU_2756, fadI.

## Fatty acid biosynthesis, initiation (module M00082, complete in this genome)
1. Acetyl-CoA => Malonyl-CoA. ATP + Acetyl-CoA + HCO3- <=> ADP + Orthophosphate + Malonyl-CoA (R00742, EC 6.4.1.2). Catalysed by acetyl-CoA carboxylase, biotin carboxylase subunit: GAU_1782, accC (GAU_1923); acetyl-CoA carboxylase carboxyl transferase subunit alpha: accA (GAU_0736); acetyl-CoA carboxylase carboxyl transferase subunit beta: accD (GAU_1756); acetyl-CoA carboxylase biotin carboxyl carrier protein: accB (GAU_1925).
2. Malonyl-CoA => Malonyl-[acyl-carrier protein]. Malonyl-CoA + Acyl-carrier protein <=> CoA + Malonyl-[acyl-carrier protein] (R01626, EC 2.3.1.39). Catalysed by [acyl-carrier-protein] S-malonyltransferase: fabD (GAU_1638).
3. From the substrate of step 1: Acetyl-CoA => Acetyl-[acyl-carrier protein]. Reaction R01624. No gene is listed for this step.
4. Acetyl-[acyl-carrier protein] + Malonyl-[acyl-carrier protein] => Acetoacetyl-[acp]. Reaction R04355 (fabF), as in step 1 of module M00083.
- Alternative to steps 3-4: Acetyl-CoA + Malonyl-[acyl-carrier protein] => Acetoacetyl-[acp]. Acetyl-CoA + Malonyl-[acyl-carrier protein] <=> Acetoacetyl-[acp] + CoA + CO2 (R10707, EC 2.3.1.180). Catalysed by 3-oxoacyl-[acyl-carrier-protein] synthase III: fabH (GAU_1639), fabH (GAU_3169).

## Further reactions
- Hexadecanoic acid => Palmitoyl-CoA. ATP + Hexadecanoic acid + CoA <=> AMP + Palmitoyl-CoA + Diphosphate (R01280, EC 6.2.1.3). Catalysed by long-chain-fatty-acid---CoA ligase: GAU_0783, GAU_0784.
- Hexadecanoyl-[acp] => 3-Oxostearoyl-[acp]. Hexadecanoyl-[acp] + Malonyl-[acyl-carrier protein] <=> 3-Oxostearoyl-[acp] + Acyl-carrier protein + CO2 (R07762, EC 2.3.1.179). Catalysed by 3-oxoacyl-[acyl-carrier-protein] synthase II: fabF.
- 3-Oxostearoyl-[acp] => (3R)-3-Hydroxyoctadecanoyl-[acyl-carrier protein]. 3-Oxostearoyl-[acp] + NADPH + H+ <=> (3R)-3-Hydroxyoctadecanoyl-[acyl-carrier protein] + NADP+ (R07763, EC 1.1.1.100). Catalysed by 3-oxoacyl-[acyl-carrier protein] reductase: GAU_0289, GAU_0347, fabG, GAU_1912, GAU_2097, GAU_3708, GAU_3739.
- (3R)-3-Hydroxyoctadecanoyl-[acyl-carrier protein] => (2E)-Octadecenoyl-[acp]. (3R)-3-Hydroxyoctadecanoyl-[acyl-carrier protein] <=> (2E)-Octadecenoyl-[acp] + H2O (R07764, EC 2.3.1.-, 4.2.1.-). Catalysed by 3-hydroxyacyl-[acyl-carrier-protein] dehydratase: fabZ.
- (2E)-Octadecenoyl-[acp] => Octadecanoyl-[acyl-carrier protein]. (2E)-Octadecenoyl-[acp] + NADH + H+ <=> Octadecanoyl-[acyl-carrier protein] + NAD+ (R07765, EC 1.3.1.9). Catalysed by enoyl-[acyl-carrier protein] reductase I: fabI.
- Links Octadecanoyl-[acyl-carrier protein] and Oleoyl-[acyl-carrier protein]. Octadecanoyl-[acyl-carrier protein] + 2 Reduced ferredoxin + Oxygen + 2 H+ <=> Oleoyl-[acyl-carrier protein] + 2 Oxidized ferredoxin + 2 H2O (R03370, EC 1.14.19.2). Catalysed by acyl-[acyl-carrier protein] desaturase: GAU_3746.
- Links Stearoyl-CoA and Oleoyl-CoA. Stearoyl-CoA + 2 Ferrocytochrome b5 + Oxygen + 2 H+ <=> Oleoyl-CoA + 2 Ferricytochrome b5 + 2 H2O (R02222, EC 1.14.19.1). Catalysed by stearoyl-CoA desaturase (Delta-9 desaturase): GAU_0166.

## Modules complete in this genome
- beta-Oxidation, acyl-CoA synthesis (M00086)
- Fatty acid biosynthesis, initiation (M00082)
- Fatty acid biosynthesis, elongation (M00083)
- beta-Oxidation (M00087)

## Related pathways
- Citrate cycle (TCA cycle)
